Purine synthesis in Escherichia coli SCI 07
Subsystem of AGORA2 Escherichia coli SCI 07, a genome-scale metabolic model of Escherichia coli SCI 07, version 2.01. It holds 13 reactions and 11 genes.

- N6-(1,2-Dicarboxyethyl)-AMP <-> AMP + Fumarate in the cytosol. adenylsuccinate lyase (EC 4.3.2.2), encoded by OQA_RS17880.
- (S)-2-[5-Amino-1-(5-phospho-D-ribosyl)imidazole-4-carboxamido]succinate <-> 5-Amino-1-(5-Phospho-D-ribosyl)imidazole-4-carboxamide + Fumarate in the cytosol. adenylosuccinate lyase (EC 4.3.2.2), encoded by OQA_RS17880.
- 10-Formyltetrahydrofolate + 5-Amino-1-(5-Phospho-D-ribosyl)imidazole-4-carboxamide <-> 5-Formamido-1-(5-phospho-D-ribosyl)imidazole-4-carboxamide + 5,6,7,8-Tetrahydrofolate in the cytosol. Phosphoribosylaminoimidazolecarboxamide Formyltransferase (EC 2.1.2.3), encoded by 1144302.3.4066_12.peg.
- H2O + IMP <-> 5-Formamido-1-(5-phospho-D-ribosyl)imidazole-4-carboxamide in the cytosol. IMP Cyclohydrolase (EC 2.1.2.3, 3.5.4.10), encoded by 1144302.3.4066_12.peg.
- L-glutamine + H2O + 5-Phospho-alpha-D-ribose 1-diphosphate -> L-glutamate + Diphosphate + 5-Phospho-beta-D-ribosylamine in the cytosol. Glutamine Phosphoribosyldiphosphate Amidotransferase (EC 2.4.2.14), encoded by 1144302.3.2306.peg.
- ATP + Glycine + 5-Phospho-beta-D-ribosylamine -> ADP + N1-(5-Phospho-D-ribosyl)glycinamide + H+ + phosphate in the cytosol. phosphoribosylglycinamide synthetase (EC 6.3.4.13), encoded by 1144302.3.4065.peg.
- 10-Formyltetrahydrofolate + N1-(5-Phospho-D-ribosyl)glycinamide -> N2-Formyl-N1-(5-phospho-D-ribosyl)glycinamide + H+ + 5,6,7,8-Tetrahydrofolate in the cytosol. phosphoribosylglycinamide formyltransferase, irreversible (EC 2.1.2.2), encoded by 1144302.3.2456_3.peg.
- ATP + N2-Formyl-N1-(5-phospho-D-ribosyl)glycinamide + L-glutamine + H2O -> ADP + 2-(Formamido)-N1-(5-phospho-D-ribosyl)acetamidine + L-glutamate + H+ + phosphate in the cytosol. Phosphoribosylformylglycinamidine Synthase (EC 6.3.5.3), encoded by 1144302.3.2559_5_6.peg or 1144302.3.2559_5_6.peg.
- ATP + 2-(Formamido)-N1-(5-phospho-D-ribosyl)acetamidine -> ADP + 5-amino-1-(5-phospho-D-ribosyl)imidazole + 2 H+ + phosphate in the cytosol. phosphoribosylaminoimidazole synthase (EC 6.3.3.1), encoded by 1144302.3.2455_8.peg.
- 5-amino-1-(5-phospho-D-ribosyl)imidazole + ATP + Bicarbonate -> 5-amino-1-(5-phospho-D-ribosyl)imidazole-4-carboxylate + ADP + H+ + phosphate in the cytosol. Phosphoribosylaminoimidazole carboxylase (EC 4.1.1.21), encoded by 1144302.3.543_9.peg.
- 5-amino-1-(5-phospho-D-ribosyl)imidazole-4-carboxylate + L-aspartate + ATP -> (S)-2-[5-Amino-1-(5-phospho-D-ribosyl)imidazole-4-carboxamido]succinate + ADP + H+ + phosphate in the cytosol. phosphoribosylaminoimidazolesuccinocarboxamide synthase (EC 6.3.2.6), encoded by 1144302.3.2443_10.peg.
- ATP + Formate + N1-(5-Phospho-D-ribosyl)glycinamide -> ADP + N2-Formyl-N1-(5-phospho-D-ribosyl)glycinamide + H+ + phosphate in the cytosol. GAR transformylase-T (EC 2.1.2.-), encoded by OQA_RS14665.
- ATP + Inosine -> ADP + H+ + IMP in the cytosol. Insosine Kinase (EC 2.7.1.73), encoded by OQA_RS20765.